Reactions with no subsystem in Escherichia coli str. K-12 substr. MG1655 (part 117 of 165)
Subsystem of Merged_Matrix_Aarash_Sampling (opencobra/cobratoolbox), a genome-scale metabolic model of Escherichia coli str. K-12 substr. MG1655. It holds 21493 reactions and 207 genes.

reaction | equation | compartment | EC | gene rule | PMID
TU00058_cleavage | TU00058_mRNA_cleav_cplx + H2O → RNase_III_dim_inact + b2499_mRNA + b2500_mRNA + H+ | several | - | - | -
b2499_mRNA_CONV | b2499_mRNA → b2499_mRNA_1 | several | - | - | -
tl_ini_b2499_10_rib | b2499_mRNA_1 + 10 fmet_tRNA_met + 10 H2O + 10 rib_30_ini + 10 rib_50 → 10 IF1_inact + 10 IF2-GDP + 10 IF3_inact + 10 H+ + 10 Phosphate + rib_ini_b2499_10 | several | - | - | -
tl_ini_b2499_1_rib | b2499_mRNA_1 + fmet_tRNA_met + H2O + rib_30_ini + rib_50 → IF1_inact + IF2-GDP + IF3_inact + H+ + Phosphate + rib_ini_b2499_1 | several | - | - | -
tl_ini_b2499_20_rib | b2499_mRNA_1 + 20 fmet_tRNA_met + 20 H2O + 20 rib_30_ini + 20 rib_50 → 20 IF1_inact + 20 IF2-GDP + 20 IF3_inact + 20 H+ + 20 Phosphate + rib_ini_b2499_20 | several | - | - | -
b2500_mRNA_CONV | b2500_mRNA → b2500_mRNA_1 | several | - | - | -
tl_ini_b2500_12_rib | b2500_mRNA_1 + 12 fmet_tRNA_met + 12 H2O + 12 rib_30_ini + 12 rib_50 → 12 IF1_inact + 12 IF2-GDP + 12 IF3_inact + 12 H+ + 12 Phosphate + rib_ini_b2500_12 | several | - | - | -
tl_ini_b2500_1_rib | b2500_mRNA_1 + fmet_tRNA_met + H2O + rib_30_ini + rib_50 → IF1_inact + IF2-GDP + IF3_inact + H+ + Phosphate + rib_ini_b2500_1 | several | - | - | -
tl_ini_b2500_6_rib | b2500_mRNA_1 + 6 fmet_tRNA_met + 6 H2O + 6 rib_30_ini + 6 rib_50 → 6 IF1_inact + 6 IF2-GDP + 6 IF3_inact + 6 H+ + 6 Phosphate + rib_ini_b2500_6 | several | - | - | -
tscr_elo_TU00060_ini_rho_dep | GreA_mono + GreB_mono + Mfd_mono + NusA_mono + NusG_mono + Rho_hexa + RpoZ_mono + transcr_ini_TU00060_cplx ⇌ transcr_elo_TU00060_cplx | several | - | - | -
tscr_elo_term_TU00060_rho_dep | 250 ATP C10H12N5O13P3 + 285 CTP C9H12N3O14P3 + 262 GTP C10H12N5O14P3 + 3 H2O + transcr_elo_TU00060_cplx + 237 UTP C9H11N2O15P3 → GreA_mono_inact + GreB_mono_inact + Mfd_mono_inact + NusA_mono_inact + NusG_mono_inact + Rho_hexa_inact + RpoZ_mono_inact + TU00060_DNA_neu + 3 ADP C10H12N5O10P2 + b1062_mRNA + 3 H+ + hRNAP_inact + 3 Phosphate + 1031 Diphosphate | several | - | - | -
TU00060_DNA_act_bind | TU00060_DNA_neu → TU00060_DNA_act | several | - | - | -
tscr_ini_TU00060 | RNAP_70 + TU00060_DNA_act + 4 ATP C10H12N5O13P3 + 7 CTP C9H12N3O14P3 + 2 GTP C10H12N5O14P3 + 3 UTP C9H11N2O15P3 → RpoD_mono_inact + 15 Diphosphate + transcr_ini_TU00060_cplx | several | - | - | -
b1062_mRNA_CONV | b1062_mRNA → b1062_mRNA_1 | several | - | - | -
tl_ini_b1062_10_rib | b1062_mRNA_1 + 10 fmet_tRNA_met + 10 H2O + 10 rib_30_ini + 10 rib_50 → 10 IF1_inact + 10 IF2-GDP + 10 IF3_inact + 10 H+ + 10 Phosphate + rib_ini_b1062_10 | several | - | - | -
tl_ini_b1062_1_rib | b1062_mRNA_1 + fmet_tRNA_met + H2O + rib_30_ini + rib_50 → IF1_inact + IF2-GDP + IF3_inact + H+ + Phosphate + rib_ini_b1062_1 | several | - | - | -
tl_ini_b1062_20_rib | b1062_mRNA_1 + 20 fmet_tRNA_met + 20 H2O + 20 rib_30_ini + 20 rib_50 → 20 IF1_inact + 20 IF2-GDP + 20 IF3_inact + 20 H+ + 20 Phosphate + rib_ini_b1062_20 | several | - | - | -
tscr_elo_TU00061_ini_rho_dep | GreA_mono + GreB_mono + Mfd_mono + NusA_mono + NusG_mono + Rho_hexa + RpoZ_mono + transcr_ini_TU00061_cplx ⇌ transcr_elo_TU00061_cplx | several | - | - | -
tscr_elo_term_TU00061_rho_dep | 269 ATP C10H12N5O13P3 + 221 CTP C9H12N3O14P3 + 246 GTP C10H12N5O14P3 + 3 H2O + transcr_elo_TU00061_cplx + 262 UTP C9H11N2O15P3 → GreA_mono_inact + GreB_mono_inact + Mfd_mono_inact + NusA_mono_inact + NusG_mono_inact + Rho_hexa_inact + RpoZ_mono_inact + TU00061_DNA_neu + 3 ADP C10H12N5O10P2 + b0945_mRNA + 3 H+ + hRNAP_inact + 3 Phosphate + 995 Diphosphate | several | - | - | -
TU00061_DNA_act_bind | TU00061_DNA_neu → TU00061_DNA_act | several | - | - | -
tscr_ini_TU00061 | RNAP_70 + TU00061_DNA_act + 3 ATP C10H12N5O13P3 + 6 CTP C9H12N3O14P3 + 2 GTP C10H12N5O14P3 + 5 UTP C9H11N2O15P3 → RpoD_mono_inact + 15 Diphosphate + transcr_ini_TU00061_cplx | several | - | - | -
b0945_mRNA_CONV | b0945_mRNA → b0945_mRNA_1 | several | - | - | -
tl_ini_b0945_19_rib | b0945_mRNA_1 + 19 fmet_tRNA_met + 19 H2O + 19 rib_30_ini + 19 rib_50 → 19 IF1_inact + 19 IF2-GDP + 19 IF3_inact + 19 H+ + 19 Phosphate + rib_ini_b0945_19 | several | - | - | -
tl_ini_b0945_1_rib | b0945_mRNA_1 + fmet_tRNA_met + H2O + rib_30_ini + rib_50 → IF1_inact + IF2-GDP + IF3_inact + H+ + Phosphate + rib_ini_b0945_1 | several | - | - | -
tl_ini_b0945_9_rib | b0945_mRNA_1 + 9 fmet_tRNA_met + 9 H2O + 9 rib_30_ini + 9 rib_50 → 9 IF1_inact + 9 IF2-GDP + 9 IF3_inact + 9 H+ + 9 Phosphate + rib_ini_b0945_9 | several | - | - | -
tscr_elo_TU00067_ini_rho_dep | GreA_mono + GreB_mono + Mfd_mono + NusA_mono + NusG_mono + Rho_hexa + RpoZ_mono + transcr_ini_TU00067_cplx ⇌ transcr_elo_TU00067_cplx | several | - | - | -
tscr_elo_term_TU00067_rho_dep | 1527 ATP C10H12N5O13P3 + 1774 CTP C9H12N3O14P3 + 1839 GTP C10H12N5O14P3 + 3 H2O + transcr_elo_TU00067_cplx + 1514 UTP C9H11N2O15P3 → GreA_mono_inact + GreB_mono_inact + Mfd_mono_inact + NusA_mono_inact + NusG_mono_inact + Rho_hexa_inact + RpoZ_mono_inact + TU00067_DNA_neu + TU00067_mRNA + 3 ADP C10H12N5O10P2 + 3 H+ + hRNAP_inact + 3 Phosphate + 6651 Diphosphate | several | - | - | -
TU00067_DNA_act_bind | TU00067_DNA_neu → TU00067_DNA_act | several | - | - | -
tscr_ini_TU00067 | RNAP_70 + TU00067_DNA_act + 6 ATP C10H12N5O13P3 + 2 CTP C9H12N3O14P3 + 3 GTP C10H12N5O14P3 + 5 UTP C9H11N2O15P3 → RpoD_mono_inact + 15 Diphosphate + transcr_ini_TU00067_cplx | several | - | - | -
TU00067_cleavage_cplx | RNase_III_dim + TU00067_mRNA ⇌ TU00067_mRNA_cleav_cplx | several | - | - | -
TU00067_cleavage | TU00067_mRNA_cleav_cplx + 110 H2O → RNase_III_dim_inact + 38 AMP C10H12N5O7P + b1260_v1_mRNA + b1261_v1_mRNA + b1262_v1_mRNA + b1263_mRNA + b1264_mRNA + b1265_mRNA + 21 CMP C9H12N3O8P + 24 GMP C10H12N5O8P + 110 H+ + 22 UMP C9H11N2O9P | several | - | - | -
b1260_v1_mRNA_CONV | b1260_v1_mRNA → b1260_mRNA_1 | several | - | - | -
tl_ini_b1260_15_rib | b1260_mRNA_1 + 15 fmet_tRNA_met + 15 H2O + 15 rib_30_ini + 15 rib_50 → 15 IF1_inact + 15 IF2-GDP + 15 IF3_inact + 15 H+ + 15 Phosphate + rib_ini_b1260_15 | several | - | - | -
tl_ini_b1260_1_rib | b1260_mRNA_1 + fmet_tRNA_met + H2O + rib_30_ini + rib_50 → IF1_inact + IF2-GDP + IF3_inact + H+ + Phosphate + rib_ini_b1260_1 | several | - | - | -
tl_ini_b1260_7_rib | b1260_mRNA_1 + 7 fmet_tRNA_met + 7 H2O + 7 rib_30_ini + 7 rib_50 → 7 IF1_inact + 7 IF2-GDP + 7 IF3_inact + 7 H+ + 7 Phosphate + rib_ini_b1260_7 | several | - | - | -
b1261_v1_mRNA_CONV | b1261_v1_mRNA → b1261_mRNA_1 | several | - | - | -
tl_ini_b1261_11_rib | b1261_mRNA_1 + 11 fmet_tRNA_met + 11 H2O + 11 rib_30_ini + 11 rib_50 → 11 IF1_inact + 11 IF2-GDP + 11 IF3_inact + 11 H+ + 11 Phosphate + rib_ini_b1261_11 | several | - | - | -
tl_ini_b1261_1_rib | b1261_mRNA_1 + fmet_tRNA_met + H2O + rib_30_ini + rib_50 → IF1_inact + IF2-GDP + IF3_inact + H+ + Phosphate + rib_ini_b1261_1 | several | - | - | -
tl_ini_b1261_23_rib | b1261_mRNA_1 + 23 fmet_tRNA_met + 23 H2O + 23 rib_30_ini + 23 rib_50 → 23 IF1_inact + 23 IF2-GDP + 23 IF3_inact + 23 H+ + 23 Phosphate + rib_ini_b1261_23 | several | - | - | -
b1262_v1_mRNA_CONV | b1262_v1_mRNA → b1262_mRNA_1 | several | - | - | -
tl_ini_b1262_13_rib | b1262_mRNA_1 + 13 fmet_tRNA_met + 13 H2O + 13 rib_30_ini + 13 rib_50 → 13 IF1_inact + 13 IF2-GDP + 13 IF3_inact + 13 H+ + 13 Phosphate + rib_ini_b1262_13 | several | - | - | -
tl_ini_b1262_1_rib | b1262_mRNA_1 + fmet_tRNA_met + H2O + rib_30_ini + rib_50 → IF1_inact + IF2-GDP + IF3_inact + H+ + Phosphate + rib_ini_b1262_1 | several | - | - | -
tl_ini_b1262_26_rib | b1262_mRNA_1 + 26 fmet_tRNA_met + 26 H2O + 26 rib_30_ini + 26 rib_50 → 26 IF1_inact + 26 IF2-GDP + 26 IF3_inact + 26 H+ + 26 Phosphate + rib_ini_b1262_26 | several | - | - | -
b1263_mRNA_CONV | b1263_mRNA → b1263_mRNA_1 | several | - | - | -
tl_ini_b1263_15_rib | b1263_mRNA_1 + 15 fmet_tRNA_met + 15 H2O + 15 rib_30_ini + 15 rib_50 → 15 IF1_inact + 15 IF2-GDP + 15 IF3_inact + 15 H+ + 15 Phosphate + rib_ini_b1263_15 | several | - | - | -
tl_ini_b1263_1_rib | b1263_mRNA_1 + fmet_tRNA_met + H2O + rib_30_ini + rib_50 → IF1_inact + IF2-GDP + IF3_inact + H+ + Phosphate + rib_ini_b1263_1 | several | - | - | -
tl_ini_b1263_31_rib | b1263_mRNA_1 + 31 fmet_tRNA_met + 31 H2O + 31 rib_30_ini + 31 rib_50 → 31 IF1_inact + 31 IF2-GDP + 31 IF3_inact + 31 H+ + 31 Phosphate + rib_ini_b1263_31 | several | - | - | -
b1264_mRNA_CONV | b1264_mRNA → b1264_mRNA_1 | several | - | - | -
tl_ini_b1264_15_rib | b1264_mRNA_1 + 15 fmet_tRNA_met + 15 H2O + 15 rib_30_ini + 15 rib_50 → 15 IF1_inact + 15 IF2-GDP + 15 IF3_inact + 15 H+ + 15 Phosphate + rib_ini_b1264_15 | several | - | - | -
tl_ini_b1264_1_rib | b1264_mRNA_1 + fmet_tRNA_met + H2O + rib_30_ini + rib_50 → IF1_inact + IF2-GDP + IF3_inact + H+ + Phosphate + rib_ini_b1264_1 | several | - | - | -
tl_ini_b1264_30_rib | b1264_mRNA_1 + 30 fmet_tRNA_met + 30 H2O + 30 rib_30_ini + 30 rib_50 → 30 IF1_inact + 30 IF2-GDP + 30 IF3_inact + 30 H+ + 30 Phosphate + rib_ini_b1264_30 | several | - | - | -
b1265_mRNA_CONV | b1265_mRNA → b1265_mRNA_1 | several | - | - | -
tl_ini_b1265_0_rib | b1265_mRNA_1 → rib_ini_b1265_0 | several | - | - | -
tl_elo_b1265_0_rib1 | rib_ini_b1265_0 → rib_70_elo1_b1265_0_cplx | several | - | - | -
tl_elo_b1265_0_rib2 | rib_70_elo1_b1265_0_cplx → rib_70_elo2_b1265_0_cplx | several | - | - | -
tl_term_b1265_0_rib1 | rib_70_elo2_b1265_0_cplx ⇌ tl_term_b1265_0_rib_cplx | several | - | - | -
tl_term_b1265_0_rib2 | tl_term_b1265_0_rib_cplx → b1265_mRNA_2 | several | - | - | -
b1265_mRNA_degr1 | Orn_dim + 11 ATP C10H12N5O13P3 + b1265_mRNA_2 + degradosome + 11 H2O ⇌ 11 ADP C10H12N5O10P2 + b1265_mRNA_2_degr + 11 H+ + 11 Phosphate | several | - | - | -
b1265_mRNA_degr2 | b1265_mRNA_2_degr + 44 H2O → Orn_dim_inact + 11 AMP C10H12N5O7P + ATP C10H12N5O13P3 + 8 CMP C9H12N3O8P + degradosome_inact + 12 GMP C10H12N5O8P + 44 H+ + 13 UMP C9H11N2O9P | several | - | - | -
b1265_CONV2 | b1265_mRNA_2 → b1265_mRNA_1 | several | - | - | -
tl_ini_b1265_1_rib | b1265_mRNA_1 + fmet_tRNA_met + H2O + rib_30_ini + rib_50 → IF1_inact + IF2-GDP + IF3_inact + H+ + Phosphate + rib_ini_b1265_1 | several | - | - | -
tscr_elo_TU00079_ini_rho_dep | GreA_mono + GreB_mono + Mfd_mono + NusA_mono + NusG_mono + Rho_hexa + RpoZ_mono + transcr_ini_TU00079_cplx ⇌ transcr_elo_TU00079_cplx | several | - | - | -
tscr_elo_term_TU00079_rho_dep | 261 ATP C10H12N5O13P3 + 234 CTP C9H12N3O14P3 + 251 GTP C10H12N5O14P3 + 3 H2O + transcr_elo_TU00079_cplx + 213 UTP C9H11N2O15P3 → GreA_mono_inact + GreB_mono_inact + Mfd_mono_inact + NusA_mono_inact + NusG_mono_inact + Rho_hexa_inact + RpoZ_mono_inact + TU00079_DNA_neu + 3 ADP C10H12N5O10P2 + b2414_mRNA + 3 H+ + hRNAP_inact + 3 Phosphate + 956 Diphosphate | several | - | - | -
TU00079_DNA_act_bind | TU00079_DNA_neu → TU00079_DNA_act | several | - | - | -
tscr_ini_TU00079 | RNAP_70 + TU00079_DNA_act + 5 ATP C10H12N5O13P3 + 4 GTP C10H12N5O14P3 + 7 UTP C9H11N2O15P3 → RpoD_mono_inact + 15 Diphosphate + transcr_ini_TU00079_cplx | several | - | - | -
b2414_mRNA_CONV | b2414_mRNA → b2414_mRNA_1 | several | - | - | -
tl_ini_b2414_19_rib | b2414_mRNA_1 + 19 fmet_tRNA_met + 19 H2O + 19 rib_30_ini + 19 rib_50 → 19 IF1_inact + 19 IF2-GDP + 19 IF3_inact + 19 H+ + 19 Phosphate + rib_ini_b2414_19 | several | - | - | -
tl_ini_b2414_1_rib | b2414_mRNA_1 + fmet_tRNA_met + H2O + rib_30_ini + rib_50 → IF1_inact + IF2-GDP + IF3_inact + H+ + Phosphate + rib_ini_b2414_1 | several | - | - | -
tl_ini_b2414_9_rib | b2414_mRNA_1 + 9 fmet_tRNA_met + 9 H2O + 9 rib_30_ini + 9 rib_50 → 9 IF1_inact + 9 IF2-GDP + 9 IF3_inact + 9 H+ + 9 Phosphate + rib_ini_b2414_9 | several | - | - | -
tscr_elo_TU00081_ini_rho_dep | GreA_mono + GreB_mono + Mfd_mono + NusA_mono + NusG_mono + Rho_hexa + RpoZ_mono + transcr_ini_TU00081_cplx ⇌ transcr_elo_TU00081_cplx | several | - | - | -
tscr_elo_term_TU00081_rho_dep | 523 ATP C10H12N5O13P3 + 514 CTP C9H12N3O14P3 + 639 GTP C10H12N5O14P3 + 3 H2O + transcr_elo_TU00081_cplx + 530 UTP C9H11N2O15P3 → GreA_mono_inact + GreB_mono_inact + Mfd_mono_inact + NusA_mono_inact + NusG_mono_inact + Rho_hexa_inact + RpoZ_mono_inact + TU00081_DNA_neu + TU00081_mRNA + 3 ADP C10H12N5O10P2 + 3 H+ + hRNAP_inact + 3 Phosphate + 2203 Diphosphate | several | - | - | -
TU00081_DNA_act_bind | TU00081_DNA_neu → TU00081_DNA_act | several | - | - | -
tscr_ini_TU00081 | RNAP_70 + TU00081_DNA_act + 3 ATP C10H12N5O13P3 + CTP C9H12N3O14P3 + 6 GTP C10H12N5O14P3 + 6 UTP C9H11N2O15P3 → RpoD_mono_inact + 15 Diphosphate + transcr_ini_TU00081_cplx | several | - | - | -
TU00081_cleavage_cplx | RNase_III_dim + TU00081_mRNA ⇌ TU00081_mRNA_cleav_cplx | several | - | - | -
TU00081_cleavage | TU00081_mRNA_cleav_cplx + 3 H2O → RNase_III_dim_inact + b0077_mRNA + b0078_mRNA + 3 H+ + 2 UMP C9H11N2O9P | several | - | - | -
b0077_mRNA_CONV | b0077_mRNA → b0077_mRNA_1 | several | - | - | -
b0078_mRNA_CONV | b0078_mRNA → b0078_mRNA_1 | several | - | - | -
tscr_elo_TU00082_ini_rho_dep | GreA_mono + GreB_mono + Mfd_mono + NusA_mono + NusG_mono + Rho_hexa + RpoZ_mono + transcr_ini_TU00082_cplx ⇌ transcr_elo_TU00082_cplx | several | - | - | -
tscr_elo_term_TU00082_rho_dep | 333 ATP C10H12N5O13P3 + 415 CTP C9H12N3O14P3 + 481 GTP C10H12N5O14P3 + 3 H2O + transcr_elo_TU00082_cplx + 332 UTP C9H11N2O15P3 → GreA_mono_inact + GreB_mono_inact + Mfd_mono_inact + NusA_mono_inact + NusG_mono_inact + Rho_hexa_inact + RpoZ_mono_inact + TU00082_DNA_neu + TU00082_mRNA + 3 ADP C10H12N5O10P2 + 3 H+ + hRNAP_inact + 3 Phosphate + 1558 Diphosphate | several | - | - | -
TU00082_DNA_act_bind | TU00082_DNA_neu → TU00082_DNA_act | several | - | - | -
tscr_ini_TU00082 | RNAP_70 + TU00082_DNA_act + 4 ATP C10H12N5O13P3 + 5 CTP C9H12N3O14P3 + 2 GTP C10H12N5O14P3 + 5 UTP C9H11N2O15P3 → RpoD_mono_inact + 15 Diphosphate + transcr_ini_TU00082_cplx | several | - | - | -
TU00082_cleavage_cplx | RNase_III_dim + TU00082_mRNA ⇌ TU00082_mRNA_cleav_cplx | several | - | - | -
TU00082_cleavage | TU00082_mRNA_cleav_cplx + H2O → RNase_III_dim_inact + b0522_mRNA + b0523_mRNA + H+ | several | - | - | -
b0522_mRNA_CONV | b0522_mRNA → b0522_mRNA_1 | several | - | - | -
tl_ini_b0522_10_rib | b0522_mRNA_1 + 10 fmet_tRNA_met + 10 H2O + 10 rib_30_ini + 10 rib_50 → 10 IF1_inact + 10 IF2-GDP + 10 IF3_inact + 10 H+ + 10 Phosphate + rib_ini_b0522_10 | several | - | - | -
tl_ini_b0522_1_rib | b0522_mRNA_1 + fmet_tRNA_met + H2O + rib_30_ini + rib_50 → IF1_inact + IF2-GDP + IF3_inact + H+ + Phosphate + rib_ini_b0522_1 | several | - | - | -
tl_ini_b0522_20_rib | b0522_mRNA_1 + 20 fmet_tRNA_met + 20 H2O + 20 rib_30_ini + 20 rib_50 → 20 IF1_inact + 20 IF2-GDP + 20 IF3_inact + 20 H+ + 20 Phosphate + rib_ini_b0522_20 | several | - | - | -
b0523_mRNA_CONV | b0523_mRNA → b0523_mRNA_1 | several | - | - | -
tl_ini_b0523_1_rib | b0523_mRNA_1 + fmet_tRNA_met + H2O + rib_30_ini + rib_50 → IF1_inact + IF2-GDP + IF3_inact + H+ + Phosphate + rib_ini_b0523_1 | several | - | - | -
tl_ini_b0523_4_rib | b0523_mRNA_1 + 4 fmet_tRNA_met + 4 H2O + 4 rib_30_ini + 4 rib_50 → 4 IF1_inact + 4 IF2-GDP + 4 IF3_inact + 4 H+ + 4 Phosphate + rib_ini_b0523_4 | several | - | - | -
tl_ini_b0523_9_rib | b0523_mRNA_1 + 9 fmet_tRNA_met + 9 H2O + 9 rib_30_ini + 9 rib_50 → 9 IF1_inact + 9 IF2-GDP + 9 IF3_inact + 9 H+ + 9 Phosphate + rib_ini_b0523_9 | several | - | - | -
tscr_elo_TU00083_ini | GreA_mono + GreB_mono + Mfd_mono + NusA_mono + NusG_mono + RpoZ_mono + transcr_ini_TU00083_cplx ⇌ transcr_elo_TU00083_cplx | several | - | - | -
tscr_elo_term_TU00083 | 205 ATP C10H12N5O13P3 + 214 CTP C9H12N3O14P3 + 243 GTP C10H12N5O14P3 + transcr_elo_TU00083_cplx + 177 UTP C9H11N2O15P3 → GreA_mono_inact + GreB_mono_inact + Mfd_mono_inact + NusA_mono_inact + NusG_mono_inact + RpoZ_mono_inact + TU00083_DNA_neu + b3461_v4_mRNA + hRNAP_inact + 839 Diphosphate | several | - | - | -
TU00083_DNA_act_bind | TU00083_DNA_neu → TU00083_DNA_act | several | - | - | -
tscr_ini_TU00083 | RNAP_70 + TU00083_DNA_act + 7 ATP C10H12N5O13P3 + 3 CTP C9H12N3O14P3 + 3 GTP C10H12N5O14P3 + 3 UTP C9H11N2O15P3 → RpoD_mono_inact + 15 Diphosphate + transcr_ini_TU00083_cplx | several | - | - | -
b3461_v4_mRNA_CONV | b3461_v4_mRNA → b3461_mRNA_1 | several | - | - | -
tscr_elo_TU00084_ini | GreA_mono + GreB_mono + Mfd_mono + NusA_mono + NusG_mono + RpoZ_mono + transcr_ini_TU00084_cplx ⇌ transcr_elo_TU00084_cplx | several | - | - | -
tscr_elo_term_TU00084 | 205 ATP C10H12N5O13P3 + 214 CTP C9H12N3O14P3 + 243 GTP C10H12N5O14P3 + transcr_elo_TU00084_cplx + 177 UTP C9H11N2O15P3 → GreA_mono_inact + GreB_mono_inact + Mfd_mono_inact + NusA_mono_inact + NusG_mono_inact + RpoZ_mono_inact + TU00084_DNA_neu + b3461_v3_mRNA + hRNAP_inact + 839 Diphosphate | several | - | - | -
TU00084_DNA_act_bind | TU00084_DNA_neu → TU00084_DNA_act | several | - | - | -
tscr_ini_TU00084 | RNAP_70 + TU00084_DNA_act + 7 ATP C10H12N5O13P3 + 3 CTP C9H12N3O14P3 + 3 GTP C10H12N5O14P3 + 3 UTP C9H11N2O15P3 → RpoD_mono_inact + 15 Diphosphate + transcr_ini_TU00084_cplx | several | - | - | -
b3461_v3_mRNA_CONV | b3461_v3_mRNA → b3461_mRNA_1 | several | - | - | -
tscr_elo_TU00087_ini_rho_dep | GreA_mono + GreB_mono + Mfd_mono + NusA_mono + NusG_mono + Rho_hexa + RpoZ_mono + transcr_ini_TU00087_cplx ⇌ transcr_elo_TU00087_cplx | several | - | - | -
tscr_elo_term_TU00087_rho_dep | 273 ATP C10H12N5O13P3 + 294 CTP C9H12N3O14P3 + 331 GTP C10H12N5O14P3 + 3 H2O + transcr_elo_TU00087_cplx + 283 UTP C9H11N2O15P3 → GreA_mono_inact + GreB_mono_inact + Mfd_mono_inact + NusA_mono_inact + NusG_mono_inact + Rho_hexa_inact + RpoZ_mono_inact + TU00087_DNA_neu + 3 ADP C10H12N5O10P2 + b4054_mRNA + 3 H+ + hRNAP_inact + 3 Phosphate + 1178 Diphosphate | several | - | - | -
TU00087_DNA_act_bind | TU00087_DNA_neu → TU00087_DNA_act | several | - | - | -
tscr_ini_TU00087 | RNAP_70 + TU00087_DNA_act + 5 ATP C10H12N5O13P3 + CTP C9H12N3O14P3 + 4 GTP C10H12N5O14P3 + 6 UTP C9H11N2O15P3 → RpoD_mono_inact + 15 Diphosphate + transcr_ini_TU00087_cplx | several | - | - | -
b4054_mRNA_CONV | b4054_mRNA → b4054_mRNA_1 | several | - | - | -
tl_ini_b4054_11_rib | b4054_mRNA_1 + 11 fmet_tRNA_met + 11 H2O + 11 rib_30_ini + 11 rib_50 → 11 IF1_inact + 11 IF2-GDP + 11 IF3_inact + 11 H+ + 11 Phosphate + rib_ini_b4054_11 | several | - | - | -
tl_ini_b4054_1_rib | b4054_mRNA_1 + fmet_tRNA_met + H2O + rib_30_ini + rib_50 → IF1_inact + IF2-GDP + IF3_inact + H+ + Phosphate + rib_ini_b4054_1 | several | - | - | -
tl_ini_b4054_23_rib | b4054_mRNA_1 + 23 fmet_tRNA_met + 23 H2O + 23 rib_30_ini + 23 rib_50 → 23 IF1_inact + 23 IF2-GDP + 23 IF3_inact + 23 H+ + 23 Phosphate + rib_ini_b4054_23 | several | - | - | -
tscr_elo_TU00090_ini_rho_dep | GreA_mono + GreB_mono + Mfd_mono + NusA_mono + NusG_mono + Rho_hexa + RpoZ_mono + transcr_ini_TU00090_cplx ⇌ transcr_elo_TU00090_cplx | several | - | - | -
tscr_elo_term_TU00090_rho_dep | 367 ATP C10H12N5O13P3 + 356 CTP C9H12N3O14P3 + 432 GTP C10H12N5O14P3 + 3 H2O + transcr_elo_TU00090_cplx + 308 UTP C9H11N2O15P3 → GreA_mono_inact + GreB_mono_inact + Mfd_mono_inact + NusA_mono_inact + NusG_mono_inact + Rho_hexa_inact + RpoZ_mono_inact + TU00090_DNA_neu + 3 ADP C10H12N5O10P2 + b3774_mRNA + 3 H+ + hRNAP_inact + 3 Phosphate + 1460 Diphosphate | several | - | - | -
TU00090_DNA_act_bind | TU00090_DNA_neu → TU00090_DNA_act | several | - | - | -
tscr_ini_TU00090 | RNAP_70 + TU00090_DNA_act + 5 ATP C10H12N5O13P3 + 4 CTP C9H12N3O14P3 + 2 GTP C10H12N5O14P3 + 5 UTP C9H11N2O15P3 → RpoD_mono_inact + 15 Diphosphate + transcr_ini_TU00090_cplx | several | - | - | -
b3774_mRNA_CONV | b3774_mRNA → b3774_mRNA_1 | several | - | - | -
tl_ini_b3774_14_rib | b3774_mRNA_1 + 14 fmet_tRNA_met + 14 H2O + 14 rib_30_ini + 14 rib_50 → 14 IF1_inact + 14 IF2-GDP + 14 IF3_inact + 14 H+ + 14 Phosphate + rib_ini_b3774_14 | several | - | - | -
tl_ini_b3774_1_rib | b3774_mRNA_1 + fmet_tRNA_met + H2O + rib_30_ini + rib_50 → IF1_inact + IF2-GDP + IF3_inact + H+ + Phosphate + rib_ini_b3774_1 | several | - | - | -
tl_ini_b3774_28_rib | b3774_mRNA_1 + 28 fmet_tRNA_met + 28 H2O + 28 rib_30_ini + 28 rib_50 → 28 IF1_inact + 28 IF2-GDP + 28 IF3_inact + 28 H+ + 28 Phosphate + rib_ini_b3774_28 | several | - | - | -
tscr_elo_TU00094_ini_rho_dep | GreA_mono + GreB_mono + Mfd_mono + NusA_mono + NusG_mono + Rho_hexa + RpoZ_mono + transcr_ini_TU00094_cplx ⇌ transcr_elo_TU00094_cplx | several | - | - | -
tscr_elo_term_TU00094_rho_dep | 285 ATP C10H12N5O13P3 + 327 CTP C9H12N3O14P3 + 365 GTP C10H12N5O14P3 + 3 H2O + transcr_elo_TU00094_cplx + 309 UTP C9H11N2O15P3 → GreA_mono_inact + GreB_mono_inact + Mfd_mono_inact + NusA_mono_inact + NusG_mono_inact + Rho_hexa_inact + RpoZ_mono_inact + TU00094_DNA_neu + 3 ADP C10H12N5O10P2 + b4177_mRNA + 3 H+ + hRNAP_inact + 3 Phosphate + 1283 Diphosphate | several | - | - | -
TU00094_DNA_act_bind | TU00094_DNA_neu → TU00094_DNA_act | several | - | - | -
tscr_ini_TU00094 | RNAP_70 + TU00094_DNA_act + 5 ATP C10H12N5O13P3 + 3 CTP C9H12N3O14P3 + 5 GTP C10H12N5O14P3 + 3 UTP C9H11N2O15P3 → RpoD_mono_inact + 15 Diphosphate + transcr_ini_TU00094_cplx | several | - | - | -
b4177_mRNA_CONV | b4177_mRNA → b4177_mRNA_1 | several | - | - | -
tl_ini_b4177_12_rib | b4177_mRNA_1 + 12 fmet_tRNA_met + 12 H2O + 12 rib_30_ini + 12 rib_50 → 12 IF1_inact + 12 IF2-GDP + 12 IF3_inact + 12 H+ + 12 Phosphate + rib_ini_b4177_12 | several | - | - | -
tl_ini_b4177_1_rib | b4177_mRNA_1 + fmet_tRNA_met + H2O + rib_30_ini + rib_50 → IF1_inact + IF2-GDP + IF3_inact + H+ + Phosphate + rib_ini_b4177_1 | several | - | - | -
tl_ini_b4177_25_rib | b4177_mRNA_1 + 25 fmet_tRNA_met + 25 H2O + 25 rib_30_ini + 25 rib_50 → 25 IF1_inact + 25 IF2-GDP + 25 IF3_inact + 25 H+ + 25 Phosphate + rib_ini_b4177_25 | several | - | - | -
tscr_elo_TU00101_ini_rho_dep | GreA_mono + GreB_mono + Mfd_mono + NusA_mono + NusG_mono + Rho_hexa + RpoZ_mono + transcr_ini_TU00101_cplx ⇌ transcr_elo_TU00101_cplx | several | - | - | -
tscr_elo_term_TU00101_rho_dep | 986 ATP C10H12N5O13P3 + 1218 CTP C9H12N3O14P3 + 1298 GTP C10H12N5O14P3 + 3 H2O + transcr_elo_TU00101_cplx + 1281 UTP C9H11N2O15P3 → GreA_mono_inact + GreB_mono_inact + Mfd_mono_inact + NusA_mono_inact + NusG_mono_inact + Rho_hexa_inact + RpoZ_mono_inact + TU00101_DNA_neu + TU00101_mRNA + 3 ADP C10H12N5O10P2 + 3 H+ + hRNAP_inact + 3 Phosphate + 4780 Diphosphate | several | - | - | -
TU00101_DNA_act_bind | TU00101_DNA_neu → TU00101_DNA_act | several | - | - | -
tscr_ini_TU00101 | RNAP_70 + TU00101_DNA_act + 7 ATP C10H12N5O13P3 + 2 CTP C9H12N3O14P3 + 4 GTP C10H12N5O14P3 + 3 UTP C9H11N2O15P3 → RpoD_mono_inact + 15 Diphosphate + transcr_ini_TU00101_cplx | several | - | - | -
TU00101_cleavage_cplx | RNase_III_dim + TU00101_mRNA ⇌ TU00101_mRNA_cleav_cplx | several | - | - | -
TU00101_cleavage | TU00101_mRNA_cleav_cplx + 36 H2O → RNase_III_dim_inact + 10 AMP C10H12N5O7P + b0428_mRNA + b0429_mRNA + b0430_mRNA + b0431_mRNA + b0432_mRNA + 2 CMP C9H12N3O8P + 15 GMP C10H12N5O8P + 36 H+ + 5 UMP C9H11N2O9P | several | - | - | -
b0428_mRNA_CONV | b0428_mRNA → b0428_mRNA_1 | several | - | - | -
tl_ini_b0428_17_rib | b0428_mRNA_1 + 17 fmet_tRNA_met + 17 H2O + 17 rib_30_ini + 17 rib_50 → 17 IF1_inact + 17 IF2-GDP + 17 IF3_inact + 17 H+ + 17 Phosphate + rib_ini_b0428_17 | several | - | - | -
tl_ini_b0428_1_rib | b0428_mRNA_1 + fmet_tRNA_met + H2O + rib_30_ini + rib_50 → IF1_inact + IF2-GDP + IF3_inact + H+ + Phosphate + rib_ini_b0428_1 | several | - | - | -
tl_ini_b0428_8_rib | b0428_mRNA_1 + 8 fmet_tRNA_met + 8 H2O + 8 rib_30_ini + 8 rib_50 → 8 IF1_inact + 8 IF2-GDP + 8 IF3_inact + 8 H+ + 8 Phosphate + rib_ini_b0428_8 | several | - | - | -
b0429_mRNA_CONV | b0429_mRNA → b0429_mRNA_1 | several | - | - | -
tl_ini_b0429_1_rib | b0429_mRNA_1 + fmet_tRNA_met + H2O + rib_30_ini + rib_50 → IF1_inact + IF2-GDP + IF3_inact + H+ + Phosphate + rib_ini_b0429_1 | several | - | - | -
tl_ini_b0429_3_rib | b0429_mRNA_1 + 3 fmet_tRNA_met + 3 H2O + 3 rib_30_ini + 3 rib_50 → 3 IF1_inact + 3 IF2-GDP + 3 IF3_inact + 3 H+ + 3 Phosphate + rib_ini_b0429_3 | several | - | - | -
tl_ini_b0429_6_rib | b0429_mRNA_1 + 6 fmet_tRNA_met + 6 H2O + 6 rib_30_ini + 6 rib_50 → 6 IF1_inact + 6 IF2-GDP + 6 IF3_inact + 6 H+ + 6 Phosphate + rib_ini_b0429_6 | several | - | - | -
b0430_mRNA_CONV | b0430_mRNA → b0430_mRNA_1 | several | - | - | -
tl_ini_b0430_12_rib | b0430_mRNA_1 + 12 fmet_tRNA_met + 12 H2O + 12 rib_30_ini + 12 rib_50 → 12 IF1_inact + 12 IF2-GDP + 12 IF3_inact + 12 H+ + 12 Phosphate + rib_ini_b0430_12 | several | - | - | -
tl_ini_b0430_1_rib | b0430_mRNA_1 + fmet_tRNA_met + H2O + rib_30_ini + rib_50 → IF1_inact + IF2-GDP + IF3_inact + H+ + Phosphate + rib_ini_b0430_1 | several | - | - | -
tl_ini_b0430_6_rib | b0430_mRNA_1 + 6 fmet_tRNA_met + 6 H2O + 6 rib_30_ini + 6 rib_50 → 6 IF1_inact + 6 IF2-GDP + 6 IF3_inact + 6 H+ + 6 Phosphate + rib_ini_b0430_6 | several | - | - | -
b0431_mRNA_CONV | b0431_mRNA → b0431_mRNA_1 | several | - | - | -
tl_ini_b0431_19_rib | b0431_mRNA_1 + 19 fmet_tRNA_met + 19 H2O + 19 rib_30_ini + 19 rib_50 → 19 IF1_inact + 19 IF2-GDP + 19 IF3_inact + 19 H+ + 19 Phosphate + rib_ini_b0431_19 | several | - | - | -
tl_ini_b0431_1_rib | b0431_mRNA_1 + fmet_tRNA_met + H2O + rib_30_ini + rib_50 → IF1_inact + IF2-GDP + IF3_inact + H+ + Phosphate + rib_ini_b0431_1 | several | - | - | -
tl_ini_b0431_39_rib | b0431_mRNA_1 + 39 fmet_tRNA_met + 39 H2O + 39 rib_30_ini + 39 rib_50 → 39 IF1_inact + 39 IF2-GDP + 39 IF3_inact + 39 H+ + 39 Phosphate + rib_ini_b0431_39 | several | - | - | -
b0432_mRNA_CONV | b0432_mRNA → b0432_mRNA_1 | several | - | - | -
tl_ini_b0432_18_rib | b0432_mRNA_1 + 18 fmet_tRNA_met + 18 H2O + 18 rib_30_ini + 18 rib_50 → 18 IF1_inact + 18 IF2-GDP + 18 IF3_inact + 18 H+ + 18 Phosphate + rib_ini_b0432_18 | several | - | - | -
tl_ini_b0432_1_rib | b0432_mRNA_1 + fmet_tRNA_met + H2O + rib_30_ini + rib_50 → IF1_inact + IF2-GDP + IF3_inact + H+ + Phosphate + rib_ini_b0432_1 | several | - | - | -
tl_ini_b0432_9_rib | b0432_mRNA_1 + 9 fmet_tRNA_met + 9 H2O + 9 rib_30_ini + 9 rib_50 → 9 IF1_inact + 9 IF2-GDP + 9 IF3_inact + 9 H+ + 9 Phosphate + rib_ini_b0432_9 | several | - | - | -
tscr_elo_TU00103_ini_rho_dep | GreA_mono + GreB_mono + Mfd_mono + NusA_mono + NusG_mono + Rho_hexa + RpoZ_mono + transcr_ini_TU00103_cplx ⇌ transcr_elo_TU00103_cplx | several | - | - | -
tscr_elo_term_TU00103_rho_dep | 1516 ATP C10H12N5O13P3 + 1682 CTP C9H12N3O14P3 + 1796 GTP C10H12N5O14P3 + 3 H2O + transcr_elo_TU00103_cplx + 1337 UTP C9H11N2O15P3 → GreA_mono_inact + GreB_mono_inact + Mfd_mono_inact + NusA_mono_inact + NusG_mono_inact + Rho_hexa_inact + RpoZ_mono_inact + TU00103_DNA_neu + TU00103_mRNA + 3 ADP C10H12N5O10P2 + 3 H+ + hRNAP_inact + 3 Phosphate + 6328 Diphosphate | several | - | - | -
TU00103_DNA_act_bind | TU00103_DNA_neu → TU00103_DNA_act | several | - | - | -
tscr_ini_TU00103 | RNAP_70 + TU00103_DNA_act + 5 ATP C10H12N5O13P3 + 4 CTP C9H12N3O14P3 + 4 GTP C10H12N5O14P3 + 3 UTP C9H11N2O15P3 → RpoD_mono_inact + 15 Diphosphate + transcr_ini_TU00103_cplx | several | - | - | -
TU00103_cleavage_cplx | RNase_III_dim + TU00103_mRNA ⇌ TU00103_mRNA_cleav_cplx | several | - | - | -
TU00103_cleavage | TU00103_mRNA_cleav_cplx + 291 H2O → RNase_III_dim_inact + 82 AMP C10H12N5O7P + b0726_v1_mRNA + b0727_v1_mRNA + b0728_v1_mRNA + b0729_v1_mRNA + 69 CMP C9H12N3O8P + 74 GMP C10H12N5O8P + 291 H+ + 63 UMP C9H11N2O9P | several | - | - | -
b0726_v1_mRNA_CONV | b0726_v1_mRNA → b0726_mRNA_1 | several | - | - | -
tl_ini_b0726_1_rib | b0726_mRNA_1 + fmet_tRNA_met + H2O + rib_30_ini + rib_50 → IF1_inact + IF2-GDP + IF3_inact + H+ + Phosphate + rib_ini_b0726_1 | several | - | - | -
tl_ini_b0726_27_rib | b0726_mRNA_1 + 27 fmet_tRNA_met + 27 H2O + 27 rib_30_ini + 27 rib_50 → 27 IF1_inact + 27 IF2-GDP + 27 IF3_inact + 27 H+ + 27 Phosphate + rib_ini_b0726_27 | several | - | - | -
tl_ini_b0726_54_rib | b0726_mRNA_1 + 54 fmet_tRNA_met + 54 H2O + 54 rib_30_ini + 54 rib_50 → 54 IF1_inact + 54 IF2-GDP + 54 IF3_inact + 54 H+ + 54 Phosphate + rib_ini_b0726_54 | several | - | - | -
b0727_v1_mRNA_CONV | b0727_v1_mRNA → b0727_mRNA_1 | several | - | - | -
tl_ini_b0727_11_rib | b0727_mRNA_1 + 11 fmet_tRNA_met + 11 H2O + 11 rib_30_ini + 11 rib_50 → 11 IF1_inact + 11 IF2-GDP + 11 IF3_inact + 11 H+ + 11 Phosphate + rib_ini_b0727_11 | several | - | - | -
tl_ini_b0727_1_rib | b0727_mRNA_1 + fmet_tRNA_met + H2O + rib_30_ini + rib_50 → IF1_inact + IF2-GDP + IF3_inact + H+ + Phosphate + rib_ini_b0727_1 | several | - | - | -
tl_ini_b0727_23_rib | b0727_mRNA_1 + 23 fmet_tRNA_met + 23 H2O + 23 rib_30_ini + 23 rib_50 → 23 IF1_inact + 23 IF2-GDP + 23 IF3_inact + 23 H+ + 23 Phosphate + rib_ini_b0727_23 | several | - | - | -
b0728_v1_mRNA_CONV | b0728_v1_mRNA → b0728_mRNA_1 | several | - | - | -
tl_ini_b0728_11_rib | b0728_mRNA_1 + 11 fmet_tRNA_met + 11 H2O + 11 rib_30_ini + 11 rib_50 → 11 IF1_inact + 11 IF2-GDP + 11 IF3_inact + 11 H+ + 11 Phosphate + rib_ini_b0728_11 | several | - | - | -
tl_ini_b0728_1_rib | b0728_mRNA_1 + fmet_tRNA_met + H2O + rib_30_ini + rib_50 → IF1_inact + IF2-GDP + IF3_inact + H+ + Phosphate + rib_ini_b0728_1 | several | - | - | -
tl_ini_b0728_22_rib | b0728_mRNA_1 + 22 fmet_tRNA_met + 22 H2O + 22 rib_30_ini + 22 rib_50 → 22 IF1_inact + 22 IF2-GDP + 22 IF3_inact + 22 H+ + 22 Phosphate + rib_ini_b0728_22 | several | - | - | -
b0729_v1_mRNA_CONV | b0729_v1_mRNA → b0729_mRNA_1 | several | - | - | -
tl_ini_b0729_17_rib | b0729_mRNA_1 + 17 fmet_tRNA_met + 17 H2O + 17 rib_30_ini + 17 rib_50 → 17 IF1_inact + 17 IF2-GDP + 17 IF3_inact + 17 H+ + 17 Phosphate + rib_ini_b0729_17 | several | - | - | -
tl_ini_b0729_1_rib | b0729_mRNA_1 + fmet_tRNA_met + H2O + rib_30_ini + rib_50 → IF1_inact + IF2-GDP + IF3_inact + H+ + Phosphate + rib_ini_b0729_1 | several | - | - | -
tl_ini_b0729_8_rib | b0729_mRNA_1 + 8 fmet_tRNA_met + 8 H2O + 8 rib_30_ini + 8 rib_50 → 8 IF1_inact + 8 IF2-GDP + 8 IF3_inact + 8 H+ + 8 Phosphate + rib_ini_b0729_8 | several | - | - | -
tscr_elo_TU00104_ini_rho_dep | GreA_mono + GreB_mono + Mfd_mono + NusA_mono + NusG_mono + Rho_hexa + RpoZ_mono + transcr_ini_TU00104_cplx ⇌ transcr_elo_TU00104_cplx | several | - | - | -
tscr_elo_term_TU00104_rho_dep | 430 ATP C10H12N5O13P3 + 392 CTP C9H12N3O14P3 + 451 GTP C10H12N5O14P3 + 3 H2O + transcr_elo_TU00104_cplx + 361 UTP C9H11N2O15P3 → GreA_mono_inact + GreB_mono_inact + Mfd_mono_inact + NusA_mono_inact + NusG_mono_inact + Rho_hexa_inact + RpoZ_mono_inact + TU00104_DNA_neu + 3 ADP C10H12N5O10P2 + b1612_mRNA + 3 H+ + hRNAP_inact + 3 Phosphate + 1631 Diphosphate | several | - | - | -
TU00104_DNA_act_bind | TU00104_DNA_neu → TU00104_DNA_act | several | - | - | -
tscr_ini_TU00104 | RNAP_70 + TU00104_DNA_act + 7 ATP C10H12N5O13P3 + 5 CTP C9H12N3O14P3 + GTP C10H12N5O14P3 + 3 UTP C9H11N2O15P3 → RpoD_mono_inact + 15 Diphosphate + transcr_ini_TU00104_cplx | several | - | - | -
b1612_mRNA_CONV | b1612_mRNA → b1612_mRNA_1 | several | - | - | -
tl_ini_b1612_16_rib | b1612_mRNA_1 + 16 fmet_tRNA_met + 16 H2O + 16 rib_30_ini + 16 rib_50 → 16 IF1_inact + 16 IF2-GDP + 16 IF3_inact + 16 H+ + 16 Phosphate + rib_ini_b1612_16 | several | - | - | -
tl_ini_b1612_1_rib | b1612_mRNA_1 + fmet_tRNA_met + H2O + rib_30_ini + rib_50 → IF1_inact + IF2-GDP + IF3_inact + H+ + Phosphate + rib_ini_b1612_1 | several | - | - | -
tl_ini_b1612_32_rib | b1612_mRNA_1 + 32 fmet_tRNA_met + 32 H2O + 32 rib_30_ini + 32 rib_50 → 32 IF1_inact + 32 IF2-GDP + 32 IF3_inact + 32 H+ + 32 Phosphate + rib_ini_b1612_32 | several | - | - | -
tscr_elo_TU00105_ini_rho_dep | GreA_mono + GreB_mono + Mfd_mono + NusA_mono + NusG_mono + Rho_hexa + RpoZ_mono + transcr_ini_TU00105_cplx ⇌ transcr_elo_TU00105_cplx | several | - | - | -
tscr_elo_term_TU00105_rho_dep | 354 ATP C10H12N5O13P3 + 348 CTP C9H12N3O14P3 + 401 GTP C10H12N5O14P3 + 3 H2O + transcr_elo_TU00105_cplx + 288 UTP C9H11N2O15P3 → GreA_mono_inact + GreB_mono_inact + Mfd_mono_inact + NusA_mono_inact + NusG_mono_inact + Rho_hexa_inact + RpoZ_mono_inact + TU00105_DNA_neu + 3 ADP C10H12N5O10P2 + b1611_mRNA + 3 H+ + hRNAP_inact + 3 Phosphate + 1388 Diphosphate | several | - | - | -
TU00105_DNA_act_bind | TU00105_DNA_neu → TU00105_DNA_act | several | - | - | -
tscr_ini_TU00105 | RNAP_70 + TU00105_DNA_act + 7 ATP C10H12N5O13P3 + 3 CTP C9H12N3O14P3 + 3 GTP C10H12N5O14P3 + 3 UTP C9H11N2O15P3 → RpoD_mono_inact + 15 Diphosphate + transcr_ini_TU00105_cplx | several | - | - | -
b1611_mRNA_CONV | b1611_mRNA → b1611_mRNA_1 | several | - | - | -
tl_ini_b1611_13_rib | b1611_mRNA_1 + 13 fmet_tRNA_met + 13 H2O + 13 rib_30_ini + 13 rib_50 → 13 IF1_inact + 13 IF2-GDP + 13 IF3_inact + 13 H+ + 13 Phosphate + rib_ini_b1611_13 | several | - | - | -
tl_ini_b1611_1_rib | b1611_mRNA_1 + fmet_tRNA_met + H2O + rib_30_ini + rib_50 → IF1_inact + IF2-GDP + IF3_inact + H+ + Phosphate + rib_ini_b1611_1 | several | - | - | -
tl_ini_b1611_27_rib | b1611_mRNA_1 + 27 fmet_tRNA_met + 27 H2O + 27 rib_30_ini + 27 rib_50 → 27 IF1_inact + 27 IF2-GDP + 27 IF3_inact + 27 H+ + 27 Phosphate + rib_ini_b1611_27 | several | - | - | -
tscr_elo_TU00107_ini_rho_dep | GreA_mono + GreB_mono + Mfd_mono + NusA_mono + NusG_mono + Rho_hexa + RpoZ_mono + transcr_ini_TU00107_cplx ⇌ transcr_elo_TU00107_cplx | several | - | - | -
tscr_elo_term_TU00107_rho_dep | 327 ATP C10H12N5O13P3 + 292 CTP C9H12N3O14P3 + 331 GTP C10H12N5O14P3 + 3 H2O + transcr_elo_TU00107_cplx + 288 UTP C9H11N2O15P3 → GreA_mono_inact + GreB_mono_inact + Mfd_mono_inact + NusA_mono_inact + NusG_mono_inact + Rho_hexa_inact + RpoZ_mono_inact + TU00107_DNA_neu + 3 ADP C10H12N5O10P2 + b1136_v1_mRNA + 3 H+ + hRNAP_inact + 3 Phosphate + 1235 Diphosphate | several | - | - | -
TU00107_DNA_act_bind | TU00107_DNA_neu → TU00107_DNA_act | several | - | - | -
tscr_ini_TU00107 | RNAP_70 + TU00107_DNA_act + 8 ATP C10H12N5O13P3 + 5 GTP C10H12N5O14P3 + 3 UTP C9H11N2O15P3 → RpoD_mono_inact + 15 Diphosphate + transcr_ini_TU00107_cplx | several | - | - | -
b1136_v1_mRNA_CONV | b1136_v1_mRNA → b1136_mRNA_1 | several | - | - | -
tscr_elo_TU00108_ini_rho_dep | GreA_mono + GreB_mono + Mfd_mono + NusA_mono + NusG_mono + Rho_hexa + RpoZ_mono + transcr_ini_TU00108_cplx ⇌ transcr_elo_TU00108_cplx | several | - | - | -
tscr_elo_term_TU00108_rho_dep | 217 ATP C10H12N5O13P3 + 224 CTP C9H12N3O14P3 + 259 GTP C10H12N5O14P3 + 3 H2O + transcr_elo_TU00108_cplx + 226 UTP C9H11N2O15P3 → GreA_mono_inact + GreB_mono_inact + Mfd_mono_inact + NusA_mono_inact + NusG_mono_inact + Rho_hexa_inact + RpoZ_mono_inact + TU00108_DNA_neu + 3 ADP C10H12N5O10P2 + b3236_mRNA + 3 H+ + hRNAP_inact + 3 Phosphate + 923 Diphosphate | several | - | - | -
TU00108_DNA_act_bind | TU00108_DNA_neu → TU00108_DNA_act | several | - | - | -
tscr_ini_TU00108 | RNAP_70 + TU00108_DNA_act + 5 ATP C10H12N5O13P3 + 4 CTP C9H12N3O14P3 + 4 GTP C10H12N5O14P3 + 3 UTP C9H11N2O15P3 → RpoD_mono_inact + 15 Diphosphate + transcr_ini_TU00108_cplx | several | - | - | -
b3236_mRNA_CONV | b3236_mRNA → b3236_mRNA_1 | several | - | - | -
tl_ini_b3236_18_rib | b3236_mRNA_1 + 18 fmet_tRNA_met + 18 H2O + 18 rib_30_ini + 18 rib_50 → 18 IF1_inact + 18 IF2-GDP + 18 IF3_inact + 18 H+ + 18 Phosphate + rib_ini_b3236_18 | several | - | - | -
tl_ini_b3236_1_rib | b3236_mRNA_1 + fmet_tRNA_met + H2O + rib_30_ini + rib_50 → IF1_inact + IF2-GDP + IF3_inact + H+ + Phosphate + rib_ini_b3236_1 | several | - | - | -
tl_ini_b3236_9_rib | b3236_mRNA_1 + 9 fmet_tRNA_met + 9 H2O + 9 rib_30_ini + 9 rib_50 → 9 IF1_inact + 9 IF2-GDP + 9 IF3_inact + 9 H+ + 9 Phosphate + rib_ini_b3236_9 | several | - | - | -
tscr_elo_TU00111_ini_rho_dep | GreA_mono + GreB_mono + Mfd_mono + NusA_mono + NusG_mono + Rho_hexa + RpoZ_mono + transcr_ini_TU00111_cplx ⇌ transcr_elo_TU00111_cplx | several | - | - | -
tscr_elo_term_TU00111_rho_dep | 256 ATP C10H12N5O13P3 + 288 CTP C9H12N3O14P3 + 373 GTP C10H12N5O14P3 + 3 H2O + transcr_elo_TU00111_cplx + 291 UTP C9H11N2O15P3 → GreA_mono_inact + GreB_mono_inact + Mfd_mono_inact + NusA_mono_inact + NusG_mono_inact + Rho_hexa_inact + RpoZ_mono_inact + TU00111_DNA_neu + 3 ADP C10H12N5O10P2 + b3359_mRNA + 3 H+ + hRNAP_inact + 3 Phosphate + 1205 Diphosphate | several | - | - | -
TU00111_DNA_act_bind | TU00111_DNA_neu → TU00111_DNA_act | several | - | - | -
tscr_ini_TU00111 | RNAP_70 + TU00111_DNA_act + 8 ATP C10H12N5O13P3 + 2 CTP C9H12N3O14P3 + 3 GTP C10H12N5O14P3 + 3 UTP C9H11N2O15P3 → RpoD_mono_inact + 15 Diphosphate + transcr_ini_TU00111_cplx | several | - | - | -
b3359_mRNA_CONV | b3359_mRNA → b3359_mRNA_1 | several | - | - | -
tl_ini_b3359_11_rib | b3359_mRNA_1 + 11 fmet_tRNA_met + 11 H2O + 11 rib_30_ini + 11 rib_50 → 11 IF1_inact + 11 IF2-GDP + 11 IF3_inact + 11 H+ + 11 Phosphate + rib_ini_b3359_11 | several | - | - | -
tl_ini_b3359_1_rib | b3359_mRNA_1 + fmet_tRNA_met + H2O + rib_30_ini + rib_50 → IF1_inact + IF2-GDP + IF3_inact + H+ + Phosphate + rib_ini_b3359_1 | several | - | - | -
tl_ini_b3359_23_rib | b3359_mRNA_1 + 23 fmet_tRNA_met + 23 H2O + 23 rib_30_ini + 23 rib_50 → 23 IF1_inact + 23 IF2-GDP + 23 IF3_inact + 23 H+ + 23 Phosphate + rib_ini_b3359_23 | several | - | - | -
tscr_elo_TU00112_ini_rho_dep | GreA_mono + GreB_mono + Mfd_mono + NusA_mono + NusG_mono + Rho_hexa + RpoZ_mono + transcr_ini_TU00112_cplx ⇌ transcr_elo_TU00112_cplx | several | - | - | -
tscr_elo_term_TU00112_rho_dep | 211 ATP C10H12N5O13P3 + 246 CTP C9H12N3O14P3 + 309 GTP C10H12N5O14P3 + 3 H2O + transcr_elo_TU00112_cplx + 214 UTP C9H11N2O15P3 → GreA_mono_inact + GreB_mono_inact + Mfd_mono_inact + NusA_mono_inact + NusG_mono_inact + Rho_hexa_inact + RpoZ_mono_inact + TU00112_DNA_neu + 3 ADP C10H12N5O10P2 + b3744_mRNA + 3 H+ + hRNAP_inact + 3 Phosphate + 977 Diphosphate | several | - | - | -
TU00112_DNA_act_bind | TU00112_DNA_neu → TU00112_DNA_act | several | - | - | -
tscr_ini_TU00112 | RNAP_70 + TU00112_DNA_act + 7 ATP C10H12N5O13P3 + 4 CTP C9H12N3O14P3 + 2 GTP C10H12N5O14P3 + 3 UTP C9H11N2O15P3 → RpoD_mono_inact + 15 Diphosphate + transcr_ini_TU00112_cplx | several | - | - | -
b3744_mRNA_CONV | b3744_mRNA → b3744_mRNA_1 | several | - | - | -
tl_ini_b3744_19_rib | b3744_mRNA_1 + 19 fmet_tRNA_met + 19 H2O + 19 rib_30_ini + 19 rib_50 → 19 IF1_inact + 19 IF2-GDP + 19 IF3_inact + 19 H+ + 19 Phosphate + rib_ini_b3744_19 | several | - | - | -
tl_ini_b3744_1_rib | b3744_mRNA_1 + fmet_tRNA_met + H2O + rib_30_ini + rib_50 → IF1_inact + IF2-GDP + IF3_inact + H+ + Phosphate + rib_ini_b3744_1 | several | - | - | -